One subsystem of AGORA2 Bacteroides vulgatus ERR2221273, a genome-scale metabolic model of Bacteroides vulgatus ERR2221273, version 2.01: 20 reactions and 19 genes.

1. 5-deoxyadenosine nuclosidase
   5-Deoxyadenosine + H2O => 5-deoxyribose + Adenine  (cytosol)

2. acetylglutamate kinase, EC 2.7.2.8
   N-acetyl-L-glutamate(2-) + ATP => N-acetyl-L-gamma-glutamyl phosphate(3-) + ADP  (cytosol)
   Genes: ERR2221273.contigs.RAST.CDS.3319

3. acetylornithine transaminase, EC 2.6.1.11
   N(2)-acetyl-L-ornithine + 2-Oxoglutarate <=> 2-acetamido-5-oxopentanoate + L-glutamate  (cytosol)
   Genes: ERR2221273.contigs.RAST.CDS.103

4. glutamate 5-kinase, EC 2.7.2.11
   ATP + L-glutamate => ADP + L-Glutamate 5-phosphate  (cytosol)
   Genes: ERR2221273.contigs.RAST.CDS.1981

5. Glutamate-5-semialdehyde dehydrogenase, reversible, EC 1.2.1.41
   L-Glutamate 5-phosphate + H+ + NADPH <=> L-Glutamate 5-semialdehyde + NADP+ + phosphate  (cytosol)
   Genes: ERR2221273.contigs.RAST.CDS.1982

6. Adenosylmethionine Decarboxylase, EC 4.1.1.50
   S-Adenosyl-L-methionine + H+ => S-Adenosylmethioninamine + CO2  (cytosol)
   Genes: ERR2221273.contigs.RAST.CDS.2735

7. amidase, EC 3.5.1.4
   4-Guanidinobutanamide + H2O => 4-Guanidinobutanoate + Ammonium  (cytosol)
   Genes: ERR2221273.contigs.RAST.CDS.3034 or ERR2221273.contigs.RAST.CDS.4873

8. amidase, EC 3.5.1.4
   H2O + 2-Phenylacetamide => Ammonium + phenylacetate  (cytosol)
   Genes: ERR2221273.contigs.RAST.CDS.3034 or ERR2221273.contigs.RAST.CDS.4873

9. amidase, EC 3.5.1.4
   Acetamide + H2O => Acetate + Ammonium  (cytosol)
   Genes: ERR2221273.contigs.RAST.CDS.4873 or ERR2221273.contigs.RAST.CDS.3034

10. amidase, EC 3.5.1.4
   Acrylamide + H2O => acrylate + Ammonium  (cytosol)
   Genes: ERR2221273.contigs.RAST.CDS.4873 or ERR2221273.contigs.RAST.CDS.3034

11. arginine decarboxylase, EC 4.1.1.19
   L-arginine + H+ => agmatinium(2+) + CO2  (cytosol)
   Genes: ERR2221273.contigs.RAST.CDS.3320

12. Agmantine deiminase, EC 3.5.3.12
   agmatinium(2+) + H2O => N-Carbamoylputrescine + Ammonium  (cytosol)
   Genes: ERR2221273.contigs.RAST.CDS.4872

13. L-Erythro-4-Hydroxyglutamate:2-Oxoglutarate Aminotransferase, EC 2.6.1.1
   2-Oxoglutarate + erythro-4-hydroxy-L-glutamate(1-) => 4-hydroxy-2-oxoglutarate(2-) + L-glutamate  (cytosol)
   Genes: ERR2221273.contigs.RAST.CDS.3037 or ERR2221273.contigs.RAST.CDS.1603 or ERR2221273.contigs.RAST.CDS.3827 or ERR2221273.contigs.RAST.CDS.914 or ERR2221273.contigs.RAST.CDS.1225

14. 2-dehydro-3-deoxy-phosphogluconate aldolase, EC 4.1.2.14
   4-hydroxy-2-oxoglutarate(2-) <=> glyoxylate + Pyruvate  (cytosol)
   Genes: ERR2221273.contigs.RAST.CDS.4968 and ERR2221273.contigs.RAST.CDS.4968

15. methylthioadenosine nucleosidase, EC 3.2.2.16
   5-Methylthioadenosine + H2O => 5-Methylthio-D-ribose + Adenine  (cytosol)
   Genes: ERR2221273.contigs.RAST.CDS.3835 and ERR2221273.contigs.RAST.CDS.3835

16. ornithine transaminase, EC 2.6.1.13
   2-Oxoglutarate + Ornithine => L-Glutamate 5-semialdehyde + L-glutamate  (cytosol)
   Genes: ERR2221273.contigs.RAST.CDS.2975

17. L-ProlineNADP+ 5-oxidoreductase, EC 1.5.1.2
   NADP+ + L-proline <=> 1-Pyrroline-5-carboxylate + 2 H+ + NADPH  (cytosol)
   Genes: ERR2221273.contigs.RAST.CDS.102

18. L-ProlineNAD+ 5-Oxidoreductase, EC 1.5.1.2, 1.5.99.8
   NAD+ + L-proline => 1-Pyrroline-5-carboxylate + 2 H+ + NADH  (cytosol)
   Genes: ERR2221273.contigs.RAST.CDS.102

19. Proline Dehydrogenase, EC 1.5.-.-, 1.5.99.8
   FAD + L-proline => 1-Pyrroline-5-carboxylate + FADH2 + H+  (cytosol)
   Genes: ERR2221273.contigs.RAST.CDS.841

20. Proline dehydrogenase (trans-4-Hydroxy-L-proline), EC 1.5.99.8
   trans-4-hydroxy-L-proline + FAD <=> L-1-Pyrroline-3-hydroxy-5-carboxylate + FADH2 + H+  (cytosol)
   Genes: ERR2221273.contigs.RAST.CDS.841

Subsystem: Arginine and proline metabolism